biotin biosynthesis from 8-amino-7-oxononanoate I in an organism or community that the file does not name
Subsystem of GCA_000020225.1 (dienerlab/2026_strain_course), a genome-scale metabolic model of an organism or community that the file does not name. It holds 3 reactions and 3 genes.

1. S-Adenosyl-L-methionine:8-amino-7-oxononanoate aminotransferase, EC 2.6.1.62
   S-Adenosyl-L-methionine + 8-Amino-7-oxononanoate ⇌ 7-8-Diaminononanoate + S-Adenosyl-4-methylthio-2-oxobutanoate  (cytosol)
   Genes: CP001071_1_496

2. 7,8-Diaminononanoate:carbon-dioxide cyclo-ligase, EC 6.3.3.3
   CO2 + ATP + 7-8-Diaminononanoate → Phosphate + 3 H+ + ADP + Dethiobiotin  (cytosol)
   Genes: CP001071_1_401

3. Dethiobiotin:sulfur sulfurtransferase, EC 2.8.1.6
   2 S-Adenosyl-L-methionine + Dethiobiotin + 2 Reducedferredoxin + S → 2 L-Methionine + BIOT + 2 Oxidizedferredoxin + 2 5'-Deoxyadenosine  (cytosol)
   Genes: CP001071_1_495

Genes: CP001071_1_401, CP001071_1_496, CP001071_1_495